One subsystem of iSDY_1059 (pascalaldo/bigg_models_data), a genome-scale metabolic model of an organism or community that the file does not name: 13 reactions and 12 genes.

reaction | equation | compartment | EC | gene rule | PMID
D-serine dehydrogenase | NADP+ + D-Serine ⇌ 2-Aminomalonate semialdehyde + H+ + NADPH | cytosol | - | SDY_1586 | -
L-serine dehydrogenase | L-Serine + NADP+ ⇌ 2-Aminomalonate semialdehyde + H+ + NADPH | cytosol | 1.1.1.276 | SDY_1586 | -
glycerate kinase | (R)-Glycerate + ATP → D-Glycerate 2-phosphate + H+ + ADP | cytosol | 2.7.1.165, 2.7.1.31 | SDY_3318 | -
N-methyltryptophan oxidase | O2 + N-Methyltryptophan + H2O → L-Tryptophan + Formaldehyde + Hydrogen peroxide | cytosol | 1.5.3.2 | SDY_2096 | -
phosphoglycerate dehydrogenase | 3-Phospho-D-glycerate + NAD+ → NADH + 3-Phosphohydroxypyruvate + H+ | cytosol | 1.1.1.95 | SDY_3169 | -
phosphoserine transaminase | 3-Phosphohydroxypyruvate + L-Glutamate → 2-Oxoglutarate + O-Phospho-L-serine | cytosol | 2.6.1.52 | SDY_2354 | -
phosphoserine phosphatase (L-serine) | O-Phospho-L-serine + H2O → L-Serine + Phosphate | cytosol | 3.1.3.3 | SDY_4649 | -
glycine hydroxymethyltransferase, reversible | L-Serine + 5,6,7,8-Tetrahydrofolate ⇌ 5,10-Methylenetetrahydrofolate + H2O + Glycine | cytosol | 2.1.2.1 | SDY_2741 | -
glycine C-acetyltransferase | Glycine + Acetyl-CoA ⇌ L-2-Amino-3-oxobutanoate + CoA | cytosol | 2.3.1.29, 2.3.1.37 | SDY_4050 | -
L-serine deaminase | L-Serine → Pyruvate + Ammonium | cytosol | 4.3.1.15, 4.3.1.17, 4.3.1.19 | SDY_3014 or SDY_1720 | -
sarcosine oxidase | O2 + H2O + Sarcosine → Formaldehyde + Hydrogen peroxide + Glycine | cytosol | 1.5.3.1 | SDY_2096 | -
D-serine deaminase | D-Serine → Pyruvate + Ammonium | cytosol | 4.3.1.18 | SDY_2561 | -
L-threonine dehydrogenase | L-Threonine + NAD+ → NADH + L-2-Amino-3-oxobutanoate + H+ | cytosol | 1.1.1.103 | SDY_4049 | -

Genes: SDY_1586, SDY_2741, SDY_4050, SDY_3318, SDY_2096, SDY_3169, SDY_2354, SDY_4649, SDY_2561, SDY_3014, SDY_1720, SDY_4049

Subsystem: Glycine and Serine Metabolism